2702.489 (emmamglass/bacterialvaginosis_interactions): Tyrosine metabolism
Organism: Gardnerella vaginalis
5 reactions and 5 genes.
The model file names no subsystems; reactions are grouped by the subsystem or pathway that their identifiers have in BiGG, VMH, KEGG or MetaCyc, so a group may be only a fragment of its pathway.
Gene identifiers with a prefix, such as mtv:RVBD_0781, appear to be sequence matches in KEGG and can belong to other species.

- O2 + L-Dopa -> 4-(L-Alanin-3-yl)-2-hydroxy-cis,cis-muconate 6-semialdehyde + H+ in the cytosol. 3,4-Dihydroxy-L-Phenylalanine:Oxygen 4,5-Oxidoreductase (Recyclizing) (EC 1.13.11.-, 1.13.11.29), encoded by mtv:RVBD_0781.
- p-hydroxyphenylpyruvate -> 4-Hydroxy-enol-phenylpyruvate in the cytosol. 3-(4-Hydroxyphenyl)pyruvate keto-enol-isomerase (EC 5.3.2.1), encoded by sye:Syncc9902_1470.
- 3,4-Dihydroxymandelaldehyde + NADH + H+ <-> 3,4-Dihydroxyphenylethyleneglycol + NAD in the cytosol. 3,4-Dihydroxyphenylglycolaldehyde Reductase (EC 1.1.1.1), encoded by gvh:HMPREF9231_0240 or gvg:HMPREF0421_20841.
- 5-Carboxy-2-oxohept-3-enedioate + H+ -> 2-Hydroxyhepta-2,4-dienedioate + CO2 in the cytosol. 5-Oxopent-3-ene-1,2,5-tricarboxylate carboxy-lyase (EC 4.1.1.68), encoded by aad:TC41_0457.
- 2-Oxohept-3-enedioate <-> 2-Hydroxyhepta-2,4-dienedioate in the cytosol. rxn02885 (EC 5.3.2.M1, 5.3.3.-), encoded by aad:TC41_0457.

Genes: mtv:RVBD_0781, sye:Syncc9902_1470, gvh:HMPREF9231_0240, gvg:HMPREF0421_20841, aad:TC41_0457